ethanol degradation II in an organism or community that the file does not name
Subsystem of Rectum.out.p_ctg.gfa.seq.fa.len.circular.fa.090 (ParkinsonLab/ChickenGIT_modeling), a genome-scale metabolic model of an organism or community that the file does not name. It holds 43 reactions and 3 genes.

- H2O + NADP + 2,5-Dioxopentanoate <-> 2 H+ + NADPH + 2-Oxoglutarate in the cytosol. 2,5-dioxopentanoate:NADP+ 5-oxidoreductase (EC 1.2.1.26), encoded by Rectum_out_p_ctg_gfa_seq_fa_len_circular_923390_924805.
- NAD + Ethanol <-> H+ + NADH + Acetaldehyde in the cytosol. Ethanol:NAD+ oxidoreductase (EC 1.1.1.1), encoded by Rectum_out_p_ctg_gfa_seq_fa_len_circular_477059_479638.
- H2O + NAD + Acetaldehyde -> 2 H+ + NADH + Acetate in the cytosol. Acetaldehyde:NAD+ oxidoreductase (EC 1.2.1.3, 1.1.1.70), encoded by Rectum_out_p_ctg_gfa_seq_fa_len_circular_923390_924805.
- ATP + CoA + Acetate -> PPi + H+ + AMP + Acetyl-CoA in the cytosol. Acetate:CoA ligase (AMP-forming) (EC 6.2.1.1), no gene assigned.
- ATP + Acetate -> PPi + Acetyl adenylate in the cytosol. ATP:acetate adenylyltransferase (EC 6.2.1.1), no gene assigned.
- CoA + Acetyl adenylate -> H+ + AMP + Acetyl-CoA in the cytosol. acetyl adenylate:CoA acetyltransferase (EC 6.2.1.1), no gene assigned.
- 2 H+ + NADH + beta-Alanine <-> H2O + NAD + 3-Aminopropanal in the cytosol. 3-aminopropanal:NAD+ oxidoreductase (EC 1.2.1.3, 1.1.1.70), encoded by Rectum_out_p_ctg_gfa_seq_fa_len_circular_923390_924805.
- NAD + Glycerol <-> H+ + NADH + D-Glyceraldehyde in the cytosol. Glycerol:NAD+ oxidoreductase (EC 1.1.1.1), encoded by Rectum_out_p_ctg_gfa_seq_fa_len_circular_477059_479638.
- H2O + NAD + D-Glyceraldehyde -> 2 H+ + NADH + Glycerate in the cytosol. D-Glyceraldehyde:NAD+ oxidoreductase (EC 1.2.1.3, 1.1.1.70), encoded by Rectum_out_p_ctg_gfa_seq_fa_len_circular_923390_924805.
- H2O + NADP + 4-Aminobutanal -> 2 H+ + NADPH + GABA in the cytosol. 4-Aminobutyraldehyde:NAD+ oxidoreductase (EC 1.2.1.3, 1.1.1.70), encoded by Rectum_out_p_ctg_gfa_seq_fa_len_circular_923390_924805.
- NAD + Retinol <-> H+ + NADH + Retinal in the cytosol. Retinol:NAD+ oxidoreductase (EC 1.1.1.1), encoded by Rectum_out_p_ctg_gfa_seq_fa_len_circular_477059_479638.
- H+ + NADH + Propanal <-> NAD + Optal in the cytosol. Propane-1,3-diol:NAD+ 1-oxidoreductase (EC 1.1.1.1), encoded by Rectum_out_p_ctg_gfa_seq_fa_len_circular_477059_479638 or Rectum_out_p_ctg_gfa_seq_fa_len_circular_924873_926033.
- H2O + NAD + 4-Aminobutanal -> 2 H+ + NADH + GABA in the cytosol. 4-aminobutanal:NAD+ 1-oxidoreductase (EC 1.2.1.3, 1.1.1.70), encoded by Rectum_out_p_ctg_gfa_seq_fa_len_circular_923390_924805.
- NAD + 2-phenylethanol <-> H+ + NADH + alpha-Tolualdehyde in the cytosol. Phenylethylalcohol:NAD+ oxidoreductase (EC 1.1.1.1), encoded by Rectum_out_p_ctg_gfa_seq_fa_len_circular_477059_479638.
- H2O + NAD + Indoleacetaldehyde <-> 2 H+ + NADH + Indoleacetate in the cytosol. Indole-3-acetaldehyde:NAD+ oxidoreductase (EC 1.2.1.3, 1.1.1.70), encoded by Rectum_out_p_ctg_gfa_seq_fa_len_circular_923390_924805.
- H2O + NAD + 2-Propyn-1-al <-> 2 H+ + NADH + Propynoate in the cytosol. 2-Propyn-1-al:NAD+ oxidoreductase (EC 1.2.1.3, 1.1.1.70), encoded by Rectum_out_p_ctg_gfa_seq_fa_len_circular_923390_924805.
- 2 H2O + NAD + Glucurone -> 3 H+ + NADH + D-Glucarate in the cytosol. D-Glucuronolactone:NAD+ oxidoreductase (EC 1.2.1.3, 1.1.1.70), encoded by Rectum_out_p_ctg_gfa_seq_fa_len_circular_923390_924805.
- H2O + NAD + 4-Trimethylammoniobutanal <-> 2 H+ + NADH + gamma-butyrobetaine in the cytosol. 4-Trimethylammoniobutanal:NAD+ 1-oxidoreductase (EC 1.2.1.3, 1.1.1.70), encoded by Rectum_out_p_ctg_gfa_seq_fa_len_circular_923390_924805.
- H2O + NAD + Protocatechuatealdehyde <-> 2 H+ + NADH + Homoprotocatechuate in the cytosol. 3,4-Dihydroxyphenylacetaldehyde:NAD+ oxidoreductase (EC 1.2.1.3, 1.1.1.70), encoded by Rectum_out_p_ctg_gfa_seq_fa_len_circular_923390_924805.
- H2O + NAD + 3-Oxo-2-methylpropanoate <-> 2 H+ + NADH + Methylmalonate in the cytosol. (S)-Methylmalonate semialdehyde:NAD+ oxidoreductase (EC 1.2.1.3, 1.1.1.70), encoded by Rectum_out_p_ctg_gfa_seq_fa_len_circular_923390_924805.
- H2O + NAD + Imidazole acetaldehyde <-> 2 H+ + NADH + 4-Imidazoleacetate in the cytosol. Imidazole acetaldehyde:NAD+ oxidoreductase (EC 1.2.1.3, 1.1.1.70), encoded by Rectum_out_p_ctg_gfa_seq_fa_len_circular_923390_924805.
- NAD + Tyrosol <-> H+ + NADH + 4-Hydroxyphenylacetaldehyde in the cytosol. 4-Hydroxyphenylethanol:NAD+ oxidoreductase (EC 1.1.1.1), encoded by Rectum_out_p_ctg_gfa_seq_fa_len_circular_477059_479638.
- NAD + 5beta-Cholestane-3alpha,7alpha,26-triol <-> H+ + NADH + 3alpha,7alpha-Dihydroxy-5beta-cholestan-26-al in the cytosol. rxn03282 (EC 1.1.1.1), encoded by Rectum_out_p_ctg_gfa_seq_fa_len_circular_477059_479638.
- H2O + NAD + 3alpha,7alpha-Dihydroxy-5beta-cholestan-26-al <-> 2 H+ + NADH + 3alpha,7alpha-Dihydroxy-5beta-cholestanate in the cytosol. 3alpha,7alpha-Dihydroxy-5beta-cholestan-26-al:NAD+ oxidoreductase (EC 1.2.1.3, 1.1.1.70), encoded by Rectum_out_p_ctg_gfa_seq_fa_len_circular_923390_924805.
- NAD + 3,4-Dihydroxyphenylethyleneglycol <-> H+ + NADH + 3,4-Dihydroxymandelaldehyde in the cytosol. 3,4-Dihydroxyphenylethyleneglycol:NAD+ oxidoreductase (EC 1.1.1.1), encoded by Rectum_out_p_ctg_gfa_seq_fa_len_circular_477059_479638.
- H2O + NAD + 3,4-Dihydroxymandelaldehyde <-> 2 H+ + NADH + Dihydroxymandelic acid in the cytosol. 3,4-Dihydroxymandelaldehyde:NAD+ oxidoreductase (EC 1.2.1.3, 1.1.1.70), encoded by Rectum_out_p_ctg_gfa_seq_fa_len_circular_923390_924805.
- H2O + NAD + 3-Methoxy-4-hydroxyphenylglycolaldehyde <-> 2 H+ + NADH + Vanillylmandelic acid in the cytosol. 3-Methoxy-4-hydroxyphenylglycolaldehyde:NAD+ oxidoreductase (EC 1.2.1.3, 1.1.1.70), encoded by Rectum_out_p_ctg_gfa_seq_fa_len_circular_923390_924805.
- H2O + NAD + 5-Hydroxyindoleacetaldehyde <-> 2 H+ + NADH + 5-Hydroxyindoleacetate in the cytosol. 5-Hydroxyindoleacetaldehyde:NAD+ oxidoreductase (EC 1.2.1.3, 1.1.1.70), encoded by Rectum_out_p_ctg_gfa_seq_fa_len_circular_923390_924805.
- H2O + NAD + N4-Acetylaminobutanal <-> 2 H+ + NADH + 4-Acetamidobutanoate in the cytosol. N4-Acetylaminobutanal:NAD+ oxidoreductase (EC 1.2.1.3, 1.1.1.70), encoded by Rectum_out_p_ctg_gfa_seq_fa_len_circular_923390_924805.
- H2O + NAD + 2-Chloroethanal <-> 2 H+ + NADH + Chloroacetic acid in the cytosol. Chloroacetaldehyde:NAD+ oxidoreductase (EC 1.2.1.3, 1.1.1.70), encoded by Rectum_out_p_ctg_gfa_seq_fa_len_circular_923390_924805.
- NAD + Isoamyl alcohol <-> H+ + NADH + 3-Methylbutanal in the cytosol. 3-Methylbutanol:NAD(P) oxidoreductase (EC 1.1.1.1), encoded by Rectum_out_p_ctg_gfa_seq_fa_len_circular_477059_479638.
- H2O + NAD + Perillaldehyde <-> 2 H+ + NADH + Perillic acid in the cytosol. Aldehyde:NAD+ oxidoreductase (EC 1.2.1.3, 1.1.1.70), encoded by Rectum_out_p_ctg_gfa_seq_fa_len_circular_923390_924805.
- NAD + 1-Naphthalenemethanol <-> H+ + NADH + 1-Naphthaldehyde in the cytosol. 1-hydroxymethylnaphthalene:NAD+ oxidoreductase (EC 1.1.1.1), encoded by Rectum_out_p_ctg_gfa_seq_fa_len_circular_477059_479638.
- NAD + (2-Naphthyl)methanol <-> H+ + NADH + 2-Naphthaldehyde in the cytosol. (2-naphthyl)methanol:NAD+ oxidoreductase (EC 1.1.1.1), encoded by Rectum_out_p_ctg_gfa_seq_fa_len_circular_477059_479638.
- H+ + NADH + Chloral hydrate -> H2O + NAD + Trichloroethanol in the cytosol. Trichloroethanol:NAD+ oxidoreductase (EC 1.1.1.1), encoded by Rectum_out_p_ctg_gfa_seq_fa_len_circular_477059_479638.
- H2O + NAD + octanal <-> 2 H+ + NADH + octanoate in the cytosol. 1-octanal dehydrogenase (NAD+) (EC 1.2.1.3, 1.1.1.70), encoded by Rectum_out_p_ctg_gfa_seq_fa_len_circular_923390_924805.
- H2O + NAD + 1-Octanal <-> 2 H+ + NADH + octanoate in the cytosol. fatty aldehyde dehydrogenase (EC 1.2.1.3, 1.1.1.70), encoded by Rectum_out_p_ctg_gfa_seq_fa_len_circular_923390_924805.
- H+ + NADH + Aldophosphamide <-> NAD + Alcophosphamide in the cytosol. alcophosphamide:NAD+ oxidoreductase (EC 1.1.1.1), encoded by Rectum_out_p_ctg_gfa_seq_fa_len_circular_477059_479638.
- NAD + 2-Phenyl-1,3-propanediol monocarbamate <-> H+ + NADH + 3-Carbamoyl-2-phenylpropionaldehyde in the cytosol. 2-phenyl-1,3-propanediol monocarbamate:NAD+ oxidoreductase (EC 1.1.1.1), encoded by Rectum_out_p_ctg_gfa_seq_fa_len_circular_477059_479638.
- NAD + 4-Hydroxy-5-phenyltetrahydro-1,3-oxazin-2-one <-> H+ + NADH + 5-Phenyl-1,3-oxazinane-2,4-dione in the cytosol. 4-hydroxy-5-phenyltetrahydro-1,3-oxazin-2-one:NAD+ oxidoreductase (EC 1.1.1.1), encoded by Rectum_out_p_ctg_gfa_seq_fa_len_circular_477059_479638.
- NAD + trans-3-Chloro-2-propene-1-ol <-> H+ + NADH + 3-Chloroallyl aldehyde in the cytosol. trans-3-Chloro-2-propene-1-ol:NAD+ oxidoreductase (EC 1.1.1.1), encoded by Rectum_out_p_ctg_gfa_seq_fa_len_circular_477059_479638.
- NAD + cis-3-Chloro-2-propene-1-ol <-> H+ + NADH + cis-3-Chloroallyl aldehyde in the cytosol. cis-3-Chloro-2-propene-1-ol:NAD+ oxidoreductase (EC 1.1.1.1), encoded by Rectum_out_p_ctg_gfa_seq_fa_len_circular_477059_479638.
- H2O + NAD + 3-Butyn-1-al <-> 2 H+ + NADH + 3-Butynoate in the cytosol. 3-Butyn-1-al:NAD+ oxidoreductase (EC 1.2.1.3, 1.1.1.70), encoded by Rectum_out_p_ctg_gfa_seq_fa_len_circular_923390_924805.